bin39_SPAdes_re-assembly_contigs.fa_assembly.RAST.mdl (vicru93/Community-scale-metabolic-modelling-in-AD): Tyrosine metabolism
Organism: an organism or community that the file does not name
3 reactions and 3 genes.
The model file names no subsystems; reactions are grouped by the subsystem or pathway that their identifiers have in BiGG, VMH, KEGG or MetaCyc, so a group may be only a fragment of its pathway.

- H+ + Fumarate + Acetoacetate <-> H2O + Fumarylacetoacetate in the cytosol. 4-fumarylacetoacetate fumarylhydrolase (EC 3.7.1.2), encoded by bin39_SPAdes_re-assembly_contigs.fa_assembly.RAST.CDS.1658_mRNA and bin39_SPAdes_re-assembly_contigs.fa_assembly.RAST.CDS.1658. Rhea 10247, 10245; KEGG R01364; MetaNetX MNXR99706.
- H+ + L-Tyrosine -> CO2 + Tyramine in the cytosol. L-tyrosine carboxy-lyase (tyramine-forming) (EC 4.1.1.25, 4.1.1.28), encoded by bin39_SPAdes_re-assembly_contigs.fa_assembly.RAST.CDS.148. Rhea 14346, 14348; KEGG R00736; MetaNetX MNXR104990.
- H+ + L-Dopa -> CO2 + Dopamine in the cytosol. 3,4-Dihydroxy-L-phenylalanine carboxy-lyase (EC 4.1.1.25, 4.1.1.28), encoded by bin39_SPAdes_re-assembly_contigs.fa_assembly.RAST.CDS.148. Rhea 12275, 12273; KEGG R02080; MetaNetX MNXR107302.

Genes: bin39_SPAdes_re-assembly_contigs.fa_assembly.RAST.CDS.1658_mRNA, bin39_SPAdes_re-assembly_contigs.fa_assembly.RAST.CDS.1658, bin39_SPAdes_re-assembly_contigs.fa_assembly.RAST.CDS.148